Metabolic pathways - Leptospira santarosai (part 5 of 5)
KEGG pathway lst01100
Organism: Leptospira santarosai (Prokaryotes > Bacteria > Spirochaetota > Leptospira)
The steps and any description are KEGG's general ones. This genome's genes are matched to them by orthology.

Further reactions
  UMP <=> Uridine. UMP + H2O <=> Uridine + Orthophosphate (R00963, EC 3.1.3.5). Catalysed by 5'/3'-nucleotidase: LSS_03469.
  Thiamin diphosphate <=> Thiamin monophosphate. Thiamin diphosphate + H2O <=> Thiamin monophosphate + Orthophosphate (R00615, EC 3.6.1.-). Catalysed by ribosome biogenesis GTPase / thiamine phosphate phosphatase: LSS_06065, LSS_10398.
  Thiamin diphosphate <=> Thiamin triphosphate. Thiamin diphosphate + ADP <=> Thiamin triphosphate + AMP (R11319, EC 2.7.4.3). Catalysed by adenylate kinase: LSS_00650.
  Inositol 1-phosphate <=> myo-Inositol. Inositol 1-phosphate + H2O <=> myo-Inositol + Orthophosphate (R01185, EC 3.1.3.25). Catalysed by myo-inositol-1(or 4)-monophosphatase: LSS_04656, LSS_12534, LSS_15236.
  2-Polyprenyl-6-methoxy-1,4-benzoquinone <=> 2-Polyprenyl-3-methyl-6-methoxy-1,4-benzoquinone. 2-Polyprenyl-6-methoxy-1,4-benzoquinone + S-Adenosyl-L-methionine <=> 2-Polyprenyl-3-methyl-6-methoxy-1,4-benzoquinone + S-Adenosyl-L-homocysteine (R08774). Catalysed by demethylmenaquinone methyltransferase / 2-methoxy-6-polyprenyl-1,4-benzoquinol methylase: LSS_07399.
  meso-2,6-Diaminoheptanedioate <=> UDP-N-acetylmuramoyl-L-alanyl-gamma-D-glutamyl-meso-2,6-diaminopimelate. ATP + UDP-N-acetylmuramoyl-L-alanyl-D-glutamate + meso-2,6-Diaminoheptanedioate <=> ADP + Orthophosphate + UDP-N-acetylmuramoyl-L-alanyl-gamma-D-glutamyl-meso-2,6-diaminopimelate (R02788, EC 6.3.2.13). Catalysed by UDP-N-acetylmuramoyl-L-alanyl-D-glutamate--2,6-diaminopimelate ligase: LSS_00105.
  UDP-N-acetylmuramoyl-L-alanyl-gamma-D-glutamyl-meso-2,6-diaminopimelate <=> UDP-N-acetylmuramoyl-L-alanyl-D-glutamyl-6-carboxy-L-lysyl-D-alanyl-D-alanine. ATP + UDP-N-acetylmuramoyl-L-alanyl-gamma-D-glutamyl-meso-2,6-diaminopimelate + D-Alanyl-D-alanine <=> ADP + Orthophosphate + UDP-N-acetylmuramoyl-L-alanyl-D-glutamyl-6-carboxy-L-lysyl-D-alanyl-D-alanine (R04617, EC 6.3.2.10). Catalysed by UDP-N-acetylmuramoyl-tripeptide--D-alanyl-D-alanine ligase: LSS_02819.
  UDP-N-acetylmuramoyl-L-alanyl-D-glutamyl-6-carboxy-L-lysyl-D-alanyl-D-alanine <=> Undecaprenyl-diphospho-N-acetylmuramoyl-L-alanyl-D-glutamyl-meso-2,6-diaminopimeloyl-D-alanyl-D-alanine. UDP-N-acetylmuramoyl-L-alanyl-D-glutamyl-6-carboxy-L-lysyl-D-alanyl-D-alanine + di-trans,poly-cis-Undecaprenyl phosphate <=> UMP + Undecaprenyl-diphospho-N-acetylmuramoyl-L-alanyl-D-glutamyl-meso-2,6-diaminopimeloyl-D-alanyl-D-alanine (R05630, EC 2.7.8.13). Catalysed by phospho-N-acetylmuramoyl-pentapeptide-transferase: mraY (LSS_00100).
  Undecaprenyl-diphospho-N-acetylmuramoyl-L-alanyl-D-glutamyl-meso-2,6-diaminopimeloyl-D-alanyl-D-alanine <=> Undecaprenyl-diphospho-N-acetylmuramoyl-(N-acetylglucosamine)-L-alanyl-D-glutamyl-meso-2,6-diaminopimeloyl-D-alanyl-D-alanine. Undecaprenyl-diphospho-N-acetylmuramoyl-L-alanyl-D-glutamyl-meso-2,6-diaminopimeloyl-D-alanyl-D-alanine + UDP-N-acetyl-alpha-D-glucosamine <=> Undecaprenyl-diphospho-N-acetylmuramoyl-(N-acetylglucosamine)-L-alanyl-D-glutamyl-meso-2,6-diaminopimeloyl-D-alanyl-D-alanine + UDP (R05032, EC 2.4.1.227). Catalysed by UDP-N-acetylglucosamine--N-acetylmuramyl-(pentapeptide) pyrophosphoryl-undecaprenol N-acetylglucosamine transferase: LSS_00090.
  UDP-glucose <=> D-Glucose 1-phosphate. UDP-glucose + H2O <=> UMP + D-Glucose 1-phosphate (R00287, EC 3.6.1.9). Catalysed by nucleoside triphosphate diphosphatase: LSS_04951.
  Sucrose <=> D-Glucose + D-Fructose. Sucrose + H2O <=> D-Fructose + D-Glucose (R00801, EC 3.2.1.20). Catalysed by alpha-glucosidase: LSS_02809.
  D-Glucuronolactone <=> D-Glucarate. D-Glucuronolactone + NAD+ + 2 H2O <=> D-Glucarate + NADH + H+ (R02957, EC 1.2.1.3). Catalysed by aldehyde dehydrogenase (NAD+): LSS_00165.
  O-Succinyl-L-homoserine <=> 2-Oxobutanoate. O-Succinyl-L-homoserine + H2O <=> 2-Oxobutanoate + Succinate + Ammonia (R00999, EC 2.5.1.48). Catalysed by cystathionine gamma-synthase: LSS_18019.
  O-Succinyl-L-homoserine <=> L-Homocysteine. O-Succinyl-L-homoserine + Hydrogen sulfide <=> L-Homocysteine + Succinate (R01288, EC 2.5.1.48). Catalysed by cystathionine gamma-synthase: LSS_18019.
  Indole-3-acetaldehyde <=> Indole-3-acetate. Indole-3-acetaldehyde + NAD+ + H2O <=> Indole-3-acetate + NADH + H+ (R02678, EC 1.2.1.3). Catalysed by aldehyde dehydrogenase (NAD+): LSS_00165.
  (Indol-3-yl)acetamide <=> Indole-3-acetate. (Indol-3-yl)acetamide + H2O <=> Indole-3-acetate + Ammonia (R03096, EC 3.5.1.4). Catalysed by amidase: LSS_17400.
  3-Hydroxyanthranilate <=> Cinnavalininate. 2 3-Hydroxyanthranilate + 4 Oxygen <=> Cinnavalininate + 2 Superoxide + 2 Hydrogen peroxide + 2 H+ (R02670, EC 1.11.1.6). Catalysed by catalase: LSS_20022.
  Nicotinate D-ribonucleotide <=> Deamino-NAD+. Deamino-NAD+ + H2O <=> AMP + Nicotinate D-ribonucleotide (R03004, EC 3.6.1.9). Catalysed by nucleoside triphosphate diphosphatase: LSS_04951.
  Nicotinate D-ribonucleotide <=> Nicotinate D-ribonucleoside. Nicotinate D-ribonucleotide + H2O <=> Nicotinate D-ribonucleoside + Orthophosphate (R03346, EC 3.1.3.5). Catalysed by 5'/3'-nucleotidase: LSS_03469.
  NAD+ <=> Nicotinamide. NAD+ + Histone N6-acetyl-L-lysine + H2O <=> Nicotinamide + Histone-L-lysine + O-Acetyl-ADP-ribose + H+ (R10633, EC 2.3.1.286). Catalysed by NAD-dependent protein deacetylase/lipoamidase: LSS_12869.
  NAD+ <=> Nicotinamide. NAD+ + Protein N6-acetyl-L-lysine + H2O <=> Nicotinamide + Protein lysine + O-Acetyl-ADP-ribose + H+ (R10634, EC 2.3.1.286). Catalysed by NAD-dependent protein deacetylase/lipoamidase: LSS_12869.
  NAD+ <=> NADP+. NADPH + NAD+ + H+ <=> NADP+ + NADH + H+ (R13176, EC 7.1.1.1). Catalysed by proton-translocating NAD(P)+ transhydrogenase subunit alpha: LSS_14351, LSS_22890; proton-translocating NAD(P)+ transhydrogenase subunit beta: LSS_00855.
  dGDP <=> dGTP. dGTP + Pyruvate <=> dGDP + Phosphoenolpyruvate (R01858, EC 2.7.1.40). Catalysed by pyruvate kinase: LSS_05693, LSS_08699.
  dGDP <=> dGMP. ATP + dGMP <=> ADP + dGDP (R02090, EC 2.7.4.8). Catalysed by guanylate kinase: LSS_02574.
  dCDP <=> dCMP. ATP + dCMP <=> ADP + dCDP (R01665, EC 2.7.4.25). Catalysed by CMP/dCMP kinase: LSS_02979.
  4-Guanidinobutanamide <=> 4-Guanidinobutanoate. 4-Guanidinobutanamide + H2O <=> 4-Guanidinobutanoate + Ammonia (R03180, EC 3.5.1.4). Catalysed by amidase: LSS_17400.
  Indole <=> L-Tryptophan. L-Serine + Indole <=> L-Tryptophan + H2O (R00674, EC 4.2.1.20). Catalysed by tryptophan synthase alpha chain: LSS_14089; tryptophan synthase beta chain: LSS_14084.
  Pyridoxal phosphate <=> Pyridoxamine phosphate. Pyridoxamine phosphate + H2O + Oxygen <=> Pyridoxal phosphate + Ammonia + Hydrogen peroxide (R00277, EC 1.4.3.5). Catalysed by pyridoxamine 5'-phosphate oxidase: LSS_13904.
  O-Phospho-L-serine <=> L-Cysteine. O-Phospho-L-serine + Hydrogen sulfide <=> L-Cysteine + Orthophosphate (R07274, EC 2.5.1.47). Catalysed by cysteine synthase: LSS_09284, LSS_17030, LSS_19203.
  Thymine <=> Thymidine. Thymidine + Orthophosphate <=> Thymine + 2-Deoxy-D-ribose 1-phosphate (R01570, EC 2.4.2.2). Catalysed by purine/pyrimidine-nucleoside phosphorylase: LSS_19855.
  dTTP <=> dTMP. dTTP + H2O <=> dTMP + Diphosphate (R11323, EC 3.6.1.9, 3.6.1.-). Catalysed by nucleoside triphosphate diphosphatase: LSS_04951; nucleoside triphosphate pyrophosphatase: LSS_15311.
  Thymidine <=> dTMP. dTMP + H2O <=> Thymidine + Orthophosphate (R01569, EC 3.1.3.5). Catalysed by 5'/3'-nucleotidase: LSS_03469.
  7,8-Diaminononanoate <=> 8-Amino-7-(carboxyamino)nonanoate. 7,8-Diaminononanoate + CO2 <=> 8-Amino-7-(carboxyamino)nonanoate (R12933, EC 6.3.3.3). Catalysed by dethiobiotin synthetase: LSS_09489.
  3-Oxopimeloyl-CoA <=> Glutaryl-CoA. 3-Oxopimeloyl-CoA + CoA <=> Glutaryl-CoA + Acetyl-CoA (R05586, EC 2.3.1.16). Catalysed by acetyl-CoA acyltransferase: LSS_01562, LSS_04746.
  Biotin <=> Biotinyl-5'-AMP. ATP + Biotin <=> Diphosphate + Biotinyl-5'-AMP (R01074, EC 6.3.4.15). Catalysed by BirA family transcriptional regulator, biotin operon repressor / biotin---[acetyl-CoA-carboxylase] ligase: LSS_18698.
  Biotinyl-5'-AMP <=> Holo-[carboxylase]. Biotinyl-5'-AMP + Apo-[carboxylase] <=> AMP + Holo-[carboxylase] (R05145, EC 6.3.4.15). Catalysed by BirA family transcriptional regulator, biotin operon repressor / biotin---[acetyl-CoA-carboxylase] ligase: LSS_18698.
  HCO3- <=> CO2. HCO3- + H+ <=> CO2 + H2O (R10092, EC 4.2.1.1). Catalysed by carbonic anhydrase: LSS_06824; carbonic anhydrase: LSS_17015.
  Maltose <=> D-Glucose. Maltose + H2O <=> 2 D-Glucose (R00028, EC 3.2.1.20). Catalysed by alpha-glucosidase: LSS_02809.
  4a-Hydroxytetrahydrobiopterin <=> Dihydrobiopterin. 4a-Hydroxytetrahydrobiopterin <=> Dihydrobiopterin + H2O (R04734, EC 4.2.1.96). Catalysed by 4a-hydroxytetrahydrobiopterin dehydratase: LSS_08729.
  N-Acylsphingosine <=> Sphingomyelin. Sphingomyelin + H2O <=> N-Acylsphingosine + Choline phosphate (R02541, EC 3.1.4.12). Catalysed by sphingomyelin phosphodiesterase: LSS_10433, LSS_17515, LSS_20845, LSS_22970.
  Reduced FMN <=> Prenylated FMNH2. Dimethylallyl phosphate + Reduced FMN <=> Prenylated FMNH2 + Orthophosphate (R11225, EC 2.5.1.129). Catalysed by flavin prenyltransferase: LSS_16626.
  Propanoate <=> Propanoyl-CoA. ATP + Propanoate + CoA <=> AMP + Diphosphate + Propanoyl-CoA (R00925, EC 6.2.1.1). Catalysed by acetyl-CoA synthetase: LSS_05915.
  D-Tagatose 6-phosphate <=> D-Tagatose 1,6-bisphosphate. D-Tagatose 6-phosphate + ATP <=> D-Tagatose 1,6-bisphosphate + ADP (R03236, EC 2.7.1.11). Catalysed by 6-phosphofructokinase 1: LSS_07619.
  D-Tagatose 6-phosphate <=> D-Tagatose 1,6-bisphosphate. CTP + D-Tagatose 6-phosphate <=> CDP + D-Tagatose 1,6-bisphosphate (R03237, EC 2.7.1.11). Catalysed by 6-phosphofructokinase 1: LSS_07619.
  D-Tagatose 6-phosphate <=> D-Tagatose 1,6-bisphosphate. UTP + D-Tagatose 6-phosphate <=> UDP + D-Tagatose 1,6-bisphosphate (R03238, EC 2.7.1.11). Catalysed by 6-phosphofructokinase 1: LSS_07619.
  D-Tagatose 6-phosphate <=> D-Tagatose 1,6-bisphosphate. ITP + D-Tagatose 6-phosphate <=> IDP + D-Tagatose 1,6-bisphosphate (R03239, EC 2.7.1.11). Catalysed by 6-phosphofructokinase 1: LSS_07619.
  myo-Inositol 4-phosphate <=> myo-Inositol. myo-Inositol 4-phosphate + H2O <=> myo-Inositol + Orthophosphate (R01186, EC 3.1.3.25). Catalysed by myo-inositol-1(or 4)-monophosphatase: LSS_04656, LSS_12534, LSS_15236.
  4-Aminobutyraldehyde <=> 4-Aminobutanoate. 4-Aminobutyraldehyde + NADP+ + H2O <=> 4-Aminobutanoate + NADPH + H+ (R01986, EC 1.2.1.3). Catalysed by aldehyde dehydrogenase (NAD+): LSS_00165.
  4-Aminobutyraldehyde <=> 4-Aminobutanoate. 4-Aminobutyraldehyde + NAD+ + H2O <=> 4-Aminobutanoate + NADH + H+ (R02549, EC 1.2.1.3). Catalysed by aldehyde dehydrogenase (NAD+): LSS_00165.
  Raffinose <=> Sucrose. Raffinose + H2O <=> D-Galactose + Sucrose (R01103, EC 3.2.1.22). Catalysed by alpha-galactosidase: LSS_05723.
  Melibiose <=> D-Glucose. Melibiose + H2O <=> D-Galactose + D-Glucose (R01101, EC 3.2.1.22). Catalysed by alpha-galactosidase: LSS_05723.
  D-Gal alpha 1->6D-Gal alpha 1->6D-Glucose <=> D-Galactose. D-Gal alpha 1->6D-Gal alpha 1->6D-Glucose + H2O <=> D-Galactose + Melibiose (R05549, EC 3.2.1.22). Catalysed by alpha-galactosidase: LSS_05723.
  Raffinose <=> Stachyose. Stachyose + H2O <=> Raffinose + D-Galactose (R03634, EC 3.2.1.22). Catalysed by alpha-galactosidase: LSS_05723.
  sn-Glycerol 3-phosphate <=> Glycerone phosphate. sn-Glycerol 3-phosphate + NAD+ <=> Glycerone phosphate + NADH + H+ (R00842, EC 1.1.1.94). Catalysed by glycerol-3-phosphate dehydrogenase (NAD(P)+): LSS_13049.
  sn-Glycerol 3-phosphate <=> Glycerone phosphate. sn-Glycerol 3-phosphate + NADP+ <=> Glycerone phosphate + NADPH + H+ (R00844, EC 1.1.1.94). Catalysed by glycerol-3-phosphate dehydrogenase (NAD(P)+): LSS_13049.
  sn-Glycerol 3-phosphate <=> Glycerol. ATP + Glycerol <=> ADP + sn-Glycerol 3-phosphate (R00847, EC 2.7.1.30). Catalysed by glycerol kinase: glpK (LSS_09389), LSS_13344.
  sn-Glycerol 3-phosphate <=> Glycerone phosphate. sn-Glycerol 3-phosphate + FAD <=> Glycerone phosphate + FADH2 (R00848, EC 1.1.5.3). Catalysed by glycerol-3-phosphate dehydrogenase: LSS_12824, LSS_13609.
  sn-Glycerol 3-phosphate <=> 1-Acyl-sn-glycerol 3-phosphate. Acyl phosphate + sn-Glycerol 3-phosphate <=> 1-Acyl-sn-glycerol 3-phosphate + Orthophosphate (R12241, EC 2.3.1.275). Catalysed by acyl phosphate:glycerol-3-phosphate acyltransferase: LSS_01452.
  Acylglycerone phosphate <=> O-Alkylglycerone phosphate. Acylglycerone phosphate + Long-chain alcohol <=> O-Alkylglycerone phosphate + Long-chain acid anion (R04311, EC 2.5.1.26). Catalysed by alkyldihydroxyacetonephosphate synthase: LSS_12819.
  3-(Methylthio)propanoate <=> 1,2-Dihydroxy-5-(methylthio)pent-1-en-3-one. 1,2-Dihydroxy-5-(methylthio)pent-1-en-3-one + Oxygen <=> 3-(Methylthio)propanoate + Formate + CO (R07363, EC 1.13.11.53). Catalysed by 1,2-dihydroxy-3-keto-5-methylthiopentene dioxygenase: LSS_08914.
  1-Aminocyclopropane-1-carboxylate <=> 2-Oxobutanoate. 1-Aminocyclopropane-1-carboxylate + H2O <=> 2-Oxobutanoate + Ammonia (R00997, EC 3.5.99.7). Catalysed by 1-aminocyclopropane-1-carboxylate deaminase: LSS_09953.
  Lactosylceramide <=> Globotriaosylceramide. H2O + Globotriaosylceramide <=> D-Galactose + Lactosylceramide (R05961, EC 3.2.1.22). Catalysed by alpha-galactosidase: LSS_05723.
  CDP-diacylglycerol <=> Phosphatidylglycerophosphate. CDP-diacylglycerol + sn-Glycerol 3-phosphate <=> CMP + Phosphatidylglycerophosphate (R01801, EC 2.7.8.5). Catalysed by CDP-diacylglycerol---glycerol-3-phosphate 3-phosphatidyltransferase: LSS_16821.
  CDP-diacylglycerol + Phosphatidylglycerol <=> Cardiolipin. Phosphatidylglycerol + CDP-diacylglycerol <=> Cardiolipin + CMP (R02030, EC 2.7.8.41). Catalysed by cardiolipin synthase (CMP-forming): LSS_13799.
  D-Glucose 6-phosphate <=> D-Glucose. ATP + D-Glucose <=> ADP + D-Glucose 6-phosphate (R00299, EC 2.7.1.2). Catalysed by glucokinase: LSS_22370.
  D-Glucose 6-phosphate <=> D-Fructose 6-phosphate (R00771, EC 5.3.1.9). Catalysed by glucose-6-phosphate isomerase: LSS_06734.
  Glutathione <=> Cys-Gly. Glutathione + H2O <=> Cys-Gly + L-Glutamate (R00494, EC 3.4.19.13). Catalysed by gamma-glutamyltranspeptidase / glutathione hydrolase: LSS_09324.
  Cys-Gly <=> Glycine + L-Cysteine. Cys-Gly + H2O <=> L-Cysteine + Glycine (R00899, EC 3.4.11.1, 3.4.11.2). Catalysed by leucyl aminopeptidase: LSS_19725; aminopeptidase N: LSS_05553.
  Glutathione <=> (5-L-Glutamyl)-L-amino acid. Glutathione + L-Amino acid <=> Cys-Gly + (5-L-Glutamyl)-L-amino acid (R01262, EC 2.3.2.2). Catalysed by gamma-glutamyltranspeptidase / glutathione hydrolase: LSS_09324.
  Glutathione <=> R-S-Glutathione. RX + Glutathione <=> Halide + R-S-Glutathione (R03522, EC 2.5.1.18). Catalysed by glutathione S-transferase: LSS_02704, LSS_06794.
  R-S-Glutathione <=> R-S-Cysteinylglycine. R-S-Glutathione + H2O <=> R-S-Cysteinylglycine + L-Glutamate (R03916, EC 2.3.2.2). Catalysed by gamma-glutamyltranspeptidase / glutathione hydrolase: LSS_09324.
  R-S-Cysteinylglycine <=> S-Substituted L-cysteine. R-S-Cysteinylglycine + H2O <=> S-Substituted L-cysteine + Glycine (R04951, EC 3.4.11.1, 3.4.11.2). Catalysed by leucyl aminopeptidase: LSS_19725; aminopeptidase N: LSS_05553.
  Glutathione disulfide <=> Glutathione. Hydrogen peroxide + 2 Glutathione <=> Glutathione disulfide + 2 H2O (R00274, EC 1.11.1.9). Catalysed by glutathione peroxidase: LSS_00525, LSS_19278.
  Nitroalkane <=> Nitrite. Ethylnitronate + Oxygen + Reduced FMN <=> Acetaldehyde + Nitrite + FMN + H2O (R00025, EC 1.13.12.16). Catalysed by nitronate monooxygenase: LSS_02524.
  ITP <=> IMP. ITP + H2O <=> IMP + Diphosphate (R00720, EC 3.6.1.66). Catalysed by XTP/dITP diphosphohydrolase: LSS_06390; nucleoside triphosphate diphosphatase: LSS_04951.
  ITP <=> IDP. ATP + IDP <=> ADP + ITP (R00722, EC 2.7.4.6). Catalysed by nucleoside-diphosphate kinase: LSS_06280.
  Dolichyl phosphate D-mannose <=> GDP-mannose + Dolichyl phosphate. GDP-mannose + Dolichyl phosphate <=> GDP + Dolichyl phosphate D-mannose (R01009, EC 2.4.1.83). Catalysed by dolichol-phosphate mannosyltransferase: LSS_06929, LSS_14797.
  2-Oxosuccinamate <=> Oxaloacetate. 2-Oxosuccinamate + H2O <=> Oxaloacetate + Ammonia (R00348, EC 3.5.1.3). Catalysed by omega-amidase: LSS_04631.
  Cob(I)alamin <=> Cobamide coenzyme. ATP + Cob(I)alamin <=> Triphosphate + Cobamide coenzyme (R01492, EC 2.5.1.17). Catalysed by cob(I)alamin adenosyltransferase: LSS_10818; cob(I)alamin adenosyltransferase: LSS_07149.
  Deoxycytidine <=> dCMP. dCMP + H2O <=> Deoxycytidine + Orthophosphate (R01664, EC 3.1.3.5). Catalysed by 5'/3'-nucleotidase: LSS_03469.
  Pyridoxal <=> Pyridoxamine. Pyridoxamine + H2O + Oxygen <=> Pyridoxal + Ammonia + Hydrogen peroxide (R01710, EC 1.4.3.5). Catalysed by pyridoxamine 5'-phosphate oxidase: LSS_13904.
  Pyridoxal <=> Pyridoxine. Pyridoxine + Oxygen <=> Pyridoxal + Hydrogen peroxide (R01711, EC 1.4.3.5). Catalysed by pyridoxamine 5'-phosphate oxidase: LSS_13904.
  (R)-S-Lactoylglutathione <=> (R)-Lactate. (R)-S-Lactoylglutathione + H2O <=> Glutathione + (R)-Lactate (R01736, EC 3.1.2.6). Catalysed by hydroxyacylglutathione hydrolase: LSS_09374.
  O-Acetyl-L-homoserine <=> L-Homoserine. Acetyl-CoA + L-Homoserine <=> CoA + O-Acetyl-L-homoserine (R01776, EC 2.3.1.31). Catalysed by homoserine O-acetyltransferase/O-succinyltransferase: LSS_09104.
  O-Acetyl-L-homoserine <=> L-Homocysteine. O-Acetyl-L-homoserine + Thiosulfate + Thioredoxin + H+ <=> L-Homocysteine + Sulfite + Thioredoxin disulfide + Acetate (R02026). Catalysed by cystathionine gamma-synthase: LSS_18019.
  Imidazole-4-acetaldehyde <=> Imidazole-4-acetate. Imidazole-4-acetaldehyde + NAD+ + H2O <=> Imidazole-4-acetate + NADH + H+ (R04065, EC 1.2.1.3). Catalysed by aldehyde dehydrogenase (NAD+): LSS_00165.
  Nicotinamide-beta-riboside <=> Nicotinamide D-ribonucleotide. Nicotinamide D-ribonucleotide + H2O <=> Nicotinamide-beta-riboside + Orthophosphate (R02323, EC 3.1.3.5). Catalysed by 5'/3'-nucleotidase: LSS_03469.
  Nicotinamide D-ribonucleotide <=> NAD+. NAD+ + H2O <=> AMP + Nicotinamide D-ribonucleotide (R00103, EC 3.6.1.9). Catalysed by nucleoside triphosphate diphosphatase: LSS_04951.
  Nicotinamide D-ribonucleotide <=> NAD+. ATP + Nicotinamide D-ribonucleotide <=> Diphosphate + NAD+ (R00137, EC 2.7.7.18). Catalysed by nicotinate-nucleotide adenylyltransferase: LSS_03509.
  Deoxyuridine <=> dUMP. dUMP + H2O <=> Deoxyuridine + Orthophosphate (R02102, EC 3.1.3.5). Catalysed by 5'/3'-nucleotidase: LSS_03469.
  (R)-S-Lactoylglutathione <=> Methylglyoxal. (R)-S-Lactoylglutathione <=> Glutathione + Methylglyoxal (R02530, EC 4.4.1.5). Catalysed by lactoylglutathione lyase: LSS_12999, LSS_18848.
  beta-D-Fructose 6-phosphate <=> alpha-D-Glucose 6-phosphate. alpha-D-Glucose 6-phosphate <=> beta-D-Fructose 6-phosphate (R02740, EC 5.3.1.9). Catalysed by glucose-6-phosphate isomerase: LSS_06734.
  3-Oxoacyl-[acyl-carrier protein] <=> (3R)-3-Hydroxyacyl-[acyl-carrier protein]. (3R)-3-Hydroxyacyl-[acyl-carrier protein] + NADP+ <=> 3-Oxoacyl-[acyl-carrier protein] + NADPH + H+ (R02767, EC 1.1.1.100). Catalysed by 3-oxoacyl-[acyl-carrier protein] reductase: LSS_00295, LSS_07579, fabG, LSS_15301, LSS_17040.
  UDP-N-acetylmuramoyl-L-alanine <=> UDP-N-acetylmuramoyl-L-alanyl-D-glutamate. ATP + UDP-N-acetylmuramoyl-L-alanine + D-Glutamate <=> ADP + Orthophosphate + UDP-N-acetylmuramoyl-L-alanyl-D-glutamate (R02783, EC 6.3.2.9). Catalysed by UDP-N-acetylmuramoylalanine--D-glutamate ligase: LSS_02217.
  UDP-N-acetylmuramoyl-L-alanyl-gamma-D-glutamyl-L-lysine <=> UDPMurNAc(oyl-L-Ala-D-gamma-Glu-L-Lys-D-Ala-D-Ala). ATP + UDP-N-acetylmuramoyl-L-alanyl-gamma-D-glutamyl-L-lysine + D-Alanyl-D-alanine <=> ADP + Orthophosphate + UDPMurNAc(oyl-L-Ala-D-gamma-Glu-L-Lys-D-Ala-D-Ala) (R04573, EC 6.3.2.10). Catalysed by UDP-N-acetylmuramoyl-tripeptide--D-alanyl-D-alanine ligase: LSS_02819.
  UDPMurNAc(oyl-L-Ala-D-gamma-Glu-L-Lys-D-Ala-D-Ala) <=> MurAc(oyl-L-Ala-D-gamma-Glu-L-Lys-D-Ala-D-Ala)-diphospho-undecaprenol. UDPMurNAc(oyl-L-Ala-D-gamma-Glu-L-Lys-D-Ala-D-Ala) + di-trans,poly-cis-Undecaprenyl phosphate <=> UMP + MurAc(oyl-L-Ala-D-gamma-Glu-L-Lys-D-Ala-D-Ala)-diphospho-undecaprenol (R05629, EC 2.7.8.13). Catalysed by phospho-N-acetylmuramoyl-pentapeptide-transferase: mraY.
  MurAc(oyl-L-Ala-D-gamma-Glu-L-Lys-D-Ala-D-Ala)-diphospho-undecaprenol <=> Undecaprenyl-diphospho-N-acetylmuramoyl-(N-acetylglucosamine)-L-alanyl-gamma-D-glutamyl-L-lysyl-D-alanyl-D-alanine. MurAc(oyl-L-Ala-D-gamma-Glu-L-Lys-D-Ala-D-Ala)-diphospho-undecaprenol + UDP-N-acetyl-alpha-D-glucosamine <=> Undecaprenyl-diphospho-N-acetylmuramoyl-(N-acetylglucosamine)-L-alanyl-gamma-D-glutamyl-L-lysyl-D-alanyl-D-alanine + UDP (R05662, EC 2.4.1.227). Catalysed by UDP-N-acetylglucosamine--N-acetylmuramyl-(pentapeptide) pyrophosphoryl-undecaprenol N-acetylglucosamine transferase: LSS_00090.
  XTP <=> Xanthosine 5'-phosphate. XTP + H2O <=> Xanthosine 5'-phosphate + Diphosphate (R02720, EC 3.6.1.66). Catalysed by XTP/dITP diphosphohydrolase: LSS_06390.
  Pantetheine <=> Pantetheine 4'-phosphate. ATP + Pantetheine <=> ADP + Pantetheine 4'-phosphate (R02971, EC 2.7.1.33). Catalysed by type III pantothenate kinase: LSS_18693.
  UDP-N-acetylmuramoyl-L-alanine <=> UDP-N-acetylmuramate. ATP + UDP-N-acetylmuramate + L-Alanine <=> ADP + Orthophosphate + UDP-N-acetylmuramoyl-L-alanine (R03193, EC 6.3.2.8). Catalysed by UDP-N-acetylmuramate--alanine ligase: LSS_00085.
  O-Acetyl-L-homoserine <=> L-Cystathionine. O-Acetyl-L-homoserine + L-Cysteine <=> L-Cystathionine + Acetate (R03217, EC 2.5.1.48). Catalysed by cystathionine gamma-synthase: LSS_18019.
  4-Trimethylammoniobutanal <=> 4-Trimethylammoniobutanoate. 4-Trimethylammoniobutanal + NAD+ + H2O <=> 4-Trimethylammoniobutanoate + NADH + H+ (R03283, EC 1.2.1.3). Catalysed by aldehyde dehydrogenase (NAD+): LSS_00165.
  3'-AMP <=> Adenosine. 3'-AMP + H2O <=> Adenosine + Orthophosphate (R01562, EC 3.1.3.6). Catalysed by 5'/3'-nucleotidase: LSS_03469.
  3'-UMP <=> Uridine. 3'-UMP + H2O <=> Uridine + Orthophosphate (R01877, EC 3.1.3.6). Catalysed by 5'/3'-nucleotidase: LSS_03469.
  Carbamate <=> Carbamoyl phosphate. ATP + Carbamate <=> ADP + Carbamoyl phosphate (R01395, EC 6.3.5.5). Catalysed by carbamoyl-phosphate synthase large subunit: carB; carbamoyl-phosphate synthase small subunit: LSS_03074.
  D-Allose 6-phosphate <=> D-Allulose 6-phosphate (R09030, EC 5.3.1.6). Catalysed by ribose 5-phosphate isomerase B: LSS_07744.
  L-Selenocysteine <=> L-Alanine + Hydrogen selenide. L-Selenocysteine + Reduced acceptor <=> Hydrogen selenide + L-Alanine + Acceptor (R03599, EC 4.4.1.16). Catalysed by cysteine desulfurase / selenocysteine lyase: LSS_15526.
  Glutaminyl-tRNA <=> L-Glutamyl-tRNA(Gln). Glutaminyl-tRNA + L-Glutamate + Orthophosphate + ADP <=> L-Glutamyl-tRNA(Gln) + L-Glutamine + ATP + H2O (R03905, EC 6.3.5.7). Catalysed by aspartyl-tRNA(Asn)/glutamyl-tRNA(Gln) amidotransferase subunit A: LSS_11965; aspartyl-tRNA(Asn)/glutamyl-tRNA(Gln) amidotransferase subunit B: LSS_07919; aspartyl-tRNA(Asn)/glutamyl-tRNA(Gln) amidotransferase subunit C: LSS_11960.
  L-Glutamyl-tRNA(Gln) <=> L-Glutamate. ATP + L-Glutamate + tRNA(Gln) <=> AMP + Diphosphate + L-Glutamyl-tRNA(Gln) (R03651, EC 6.1.1.24). Catalysed by nondiscriminating glutamyl-tRNA synthetase: LSS_08084.
  3'-CMP <=> Cytidine. 3'-CMP + H2O <=> Cytidine + Orthophosphate (R02370, EC 3.1.3.6). Catalysed by 5'/3'-nucleotidase: LSS_03469.
  alpha-D-Galactosyl-(1->4)-beta-D-galactosyl-(1->4)-beta-D-glucosyl-(1<->1)-ceramide <=> Lactosylceramide. alpha-D-Galactosyl-(1->4)-beta-D-galactosyl-(1->4)-beta-D-glucosyl-(1<->1)-ceramide + H2O <=> D-Galactose + Lactosylceramide (R03618, EC 3.2.1.22). Catalysed by alpha-galactosidase: LSS_05723.
  2-Methylbut-2-enoyl-CoA <=> (S)-2-Methylbutanoyl-CoA. (S)-2-Methylbutanoyl-CoA + Acceptor <=> 2-Methylbut-2-enoyl-CoA + Reduced acceptor (R03172, EC 1.3.8.7). Catalysed by acyl-CoA dehydrogenase: LSS_03664, LSS_05076, LSS_06624, LSS_12072.
  Phenylpropanoate <=> cis-3-(Carboxy-ethyl)-3,5-cyclo-hexadiene-1,2-diol. Phenylpropanoate + Oxygen + NADH + H+ <=> cis-3-(Carboxy-ethyl)-3,5-cyclo-hexadiene-1,2-diol + NAD+ (R06782, EC 1.14.12.19). Catalysed by 3-phenylpropionate/trans-cinnamate dioxygenase ferredoxin component: LSS_15531.
  5-Hydroxyindoleacetaldehyde <=> 5-Hydroxyindoleacetate. 5-Hydroxyindoleacetaldehyde + NAD+ + H2O <=> 5-Hydroxyindoleacetate + H+ + NADH (R04903, EC 1.2.1.3). Catalysed by aldehyde dehydrogenase (NAD+): LSS_00165.
  L-Selenocysteine <=> L-Selenocystathionine. O-Phosphorylhomoserine + L-Selenocysteine <=> L-Selenocystathionine + Orthophosphate (R04944, EC 2.5.1.48). Catalysed by cystathionine gamma-synthase: LSS_18019.
  Selenohomocysteine <=> L-Selenomethionine. Selenohomocysteine + 5-Methyltetrahydropteroyltri-L-glutamate <=> L-Selenomethionine + Tetrahydropteroyltri-L-glutamate (R09365, EC 2.1.1.13). Catalysed by 5-methyltetrahydrofolate--homocysteine methyltransferase: LSS_07634.
  L-Selenomethionine <=> Selenomethionyl-tRNA(Met). ATP + L-Selenomethionine + tRNA(Met) <=> AMP + Diphosphate + Selenomethionyl-tRNA(Met) (R04773, EC 6.1.1.10). Catalysed by methionyl-tRNA synthetase: metG (LSS_20127).
  L-Selenocysteine <=> L-Selenocystathionine. O-Succinyl-L-homoserine + L-Selenocysteine <=> L-Selenocystathionine + Succinate (R04946, EC 2.5.1.48). Catalysed by cystathionine gamma-synthase: LSS_18019.
  Guanosine 3'-phosphate <=> Guanosine. Guanosine 3'-phosphate + H2O <=> Guanosine + Orthophosphate (R02148, EC 3.1.3.6). Catalysed by 5'/3'-nucleotidase: LSS_03469.
  trans-3-Chloroacrylic acid <=> trans-3-Chloroallyl aldehyde. trans-3-Chloroallyl aldehyde + H2O <=> trans-3-Chloroacrylic acid + 2 H+ (R05237, EC 1.2.1.3). Catalysed by aldehyde dehydrogenase (NAD+): LSS_00165.
  cis-3-Chloroacrylic acid <=> cis-3-Chloroallyl aldehyde. cis-3-Chloroallyl aldehyde + H2O <=> cis-3-Chloroacrylic acid + 2 H+ (R05238, EC 1.2.1.3). Catalysed by aldehyde dehydrogenase (NAD+): LSS_00165.
  Chloroacetic acid <=> Chloroacetaldehyde. Chloroacetaldehyde + NAD+ + H2O <=> Chloroacetic acid + NADH + H+ (R05286, EC 1.2.1.3). Catalysed by aldehyde dehydrogenase (NAD+): LSS_00165.
  Chloroacetic acid <=> Glycolate. Chloroacetic acid + H2O <=> Glycolate + Hydrochloric acid (R05287, EC 3.8.1.2). Catalysed by 2-haloacid dehalogenase: LSS_14501, LSS_14587.
  Cobalt-precorrin 3 <=> Cobalt-precorrin 4. Cobalt-precorrin 3 + S-Adenosyl-L-methionine <=> Cobalt-precorrin 4 + S-Adenosyl-L-homocysteine (R05809, EC 2.1.1.131). Catalysed by precorrin-3B C17-methyltransferase / cobalt-factor III methyltransferase: LSS_07159.
  (R)-Lipoate <=> Lipoyl-AMP. ATP + (R)-Lipoate <=> Diphosphate + Lipoyl-AMP (R07770, EC 6.3.1.20). Catalysed by lipoate---protein ligase: LSS_03404.
  (S)-2-Aminobutanoate <=> 2-Oxobutanoate. (S)-2-Aminobutanoate + 2-Oxoglutarate <=> 2-Oxobutanoate + L-Glutamate (R10991, EC 2.6.1.42). Catalysed by branched-chain amino acid aminotransferase: LSS_15386.
  (S)-2-Aminobutanoate <=> gamma-L-Glutamyl-L-2-aminobutyrate. ATP + L-Glutamate + (S)-2-Aminobutanoate <=> ADP + Orthophosphate + gamma-L-Glutamyl-L-2-aminobutyrate (R10993, EC 6.3.2.2). Catalysed by glutamate---cysteine ligase: LSS_09329.
  (R)-Lipoate <=> Enzyme N6-(lipoyl)lysine. ATP + (R)-Lipoate + [Lipoyl-carrier protein]-L-lysine <=> Protein N6-(lipoyl)lysine + AMP + Diphosphate (R11143, EC 6.3.1.20). Catalysed by lipoate---protein ligase: LSS_03404.
  H. pylori KDO2-lipid IVA <=> Stearoyl-KDO2-lipid IVA. Octadecanoyl-[acyl-carrier protein] + H. pylori KDO2-lipid IVA <=> Stearoyl-KDO2-lipid IVA + Acyl-carrier protein (R12193, EC 2.3.1.-). Catalysed by Kdo2-lipid IVA lauroyltransferase/acyltransferase: LSS_10128.
  Acyl-[acyl-carrier protein] <=> Acyl phosphate. Acyl-[acyl-carrier protein] + Orthophosphate <=> Acyl phosphate + Acyl-carrier protein (R12240, EC 2.3.1.274). Catalysed by phosphate acyltransferase: LSS_02954.
  (R)-Lipoate <=> Lipoylprotein. ATP + (R)-Lipoate + Glycine cleavage system H <=> Lipoylprotein + AMP + Diphosphate (R12433, EC 6.3.1.20). Catalysed by lipoate---protein ligase: LSS_03404.
  Dihydrolipoate <=> Dihydrolipoyl-AMP. ATP + Dihydrolipoate <=> Dihydrolipoyl-AMP + Diphosphate (R12434). Catalysed by lipoate---protein ligase: LSS_03404.

Other genes on the map
  LSS_09748: cytochrome oxidase subunit I [K00404; EC 7.1.1.9]
  LSS_09753: cytochrome oxidase subunit II [K00405]
  LSS_09763: cytochrome C [K00406]
  LSS_18803: fatty acid desaturase [K00507; EC 1.14.19.1]
  LSS_19585: F0F1 ATP synthase subunit A [K02108]
  LSS_19595: F0F1 ATP synthase subunit B [K02109]
  LSS_19590: ATP synthase subunit C [K02110]
  LSS_19605: F0F1 ATP synthase subunit alpha [K02111; EC 7.1.2.2, 7.2.2.1]
  LSS_19615: F0F1 ATP synthase subunit beta [K02112; EC 7.1.2.2, 7.2.2.1]
  LSS_19600: F0F1 ATP synthase subunit delta [K02113]
  atpC (LSS_19620): F0F1 ATP synthase subunit epsilon [K02114]
  LSS_19610: F0F1 ATP synthase subunit gamma [K02115]
  LSS_07974: cytochrome C oxidase subunit I [K02274; EC 7.1.1.9]
  LSS_07979: cytochrome C oxidase subunit II [K02275; EC 7.1.1.9]
  LSS_07969: cytochrome C oxidase subunit III [K02276; EC 7.1.1.9]
  LSS_10168: caa(3)-type oxidase, subunit IV [K02277; EC 7.1.1.9]
  LSS_18414: ferredoxin--NADP reductase [K02641; EC 1.18.1.2]
  LSS_01557: ADP-heptosyltransferase [K02843; EC 2.4.99.24]
  LSS_10213: penicillin-binding protein [K03814; EC 2.4.99.28]
  LSS_08499: FAD-dependent pyridine nucleotide-disulfide oxidoreductase [K03885; EC 1.6.5.9]
  LSS_00535: carboxypeptidase [K05366; EC 2.4.99.28, 3.4.16.4]
  LSS_03379: carboxypeptidase [K05366; EC 2.4.99.28, 3.4.16.4]
  LSS_10518: carboxypeptidase [K05366; EC 2.4.99.28, 3.4.16.4]
  LSS_13459: penicillin-binding protein 1C [K05367; EC 2.4.99.28]
  LSS_10628: cell division protein FtsI [K05515; EC 3.4.16.4]
  LSS_00070: membrane protein [K13687; EC 2.4.2.-]

Modules complete in this genome
  Lysine biosynthesis, DAP aminotransferase pathway, aspartate => lysine (M00527)
  Valine/isoleucine biosynthesis, pyruvate => valine / 2-oxobutanoate => isoleucine (M00019)
  Serine biosynthesis, glycerate-3P => serine (M00020)
  Cysteine biosynthesis, serine => cysteine (M00021)
  Tryptophan biosynthesis, chorismate => tryptophan (M00023)
  Ornithine biosynthesis, glutamate => ornithine (M00028)
  De novo purine biosynthesis, PRPP + glutamine => IMP (M00048)
  Adenine ribonucleotide biosynthesis, IMP => ADP,ATP (M00049)
  Guanine ribonucleotide biosynthesis, IMP => GDP,GTP (M00050)
  Pyrimidine ribonucleotide biosynthesis, UMP => UDP/UTP,CDP/CTP (M00052)
  beta-Oxidation, acyl-CoA synthesis (M00086)
  NADH:quinone oxidoreductase, prokaryotes (M00144)
  Citrate cycle, first carbon oxidation, oxaloacetate => 2-oxoglutarate (M00010)
  Citrate cycle, second carbon oxidation, 2-oxoglutarate => oxaloacetate (M00011)
  PRPP biosynthesis, ribose-5P => PRPP (M00005)
  NAD biosynthesis, aspartate => quinolinate => NAD (M00115)
  Pantothenate biosynthesis, valine/L-aspartate => pantothenate (M00119)
  Pentose phosphate pathway, non-oxidative phase, fructose-6P => ribose-5P (M00007)
  Citrate cycle (TCA cycle, Krebs cycle) (M00009)
  Proline biosynthesis, glutamate => proline (M00015)
  Threonine biosynthesis, aspartate => homoserine => threonine (M00018)
  Coenzyme A biosynthesis, pantothenate => CoA (M00120)
  Cobalamin biosynthesis, cobyrinate a,c-diamide => cobalamin (M00122)
  Biotin biosynthesis, pimeloyl-ACP/CoA => biotin (M00123)
  Isoleucine biosynthesis, pyruvate => 2-oxobutanoate (M00535)
  Cytochrome c oxidase, prokaryotes (M00155)
  UDP-Glc biosynthesis, Glc => UDP-Glc (M00549)
  Glycine cleavage system (M00621)
  F-type ATPase, prokaryotes and chloroplasts (M00157)
  Leucine biosynthesis, 2-oxoisovalerate => 2-oxoisocaproate (M00432)
  Pyruvate oxidation, pyruvate => acetyl-CoA (M00307)
  Phosphatidylethanolamine (PE) biosynthesis, PA => PS => PE (M00093)
  Arginine biosynthesis, ornithine => arginine (M00844)
  dTDP-L-Rha biosynthesis, Glc-1P => dTDP-L-Rha (M00793)
  Lipoic acid biosynthesis, plants and bacteria, octanoyl-ACP => dihydrolipoyl-E2/H (M00881)
  Thiamine salvage pathway, HMP/HET => TMP (M00899)
  GDP-L-Fuc biosynthesis, GDP-Man => GDP-L-Fuc (M01016)
  PreQ1 biosynthesis, GTP => 7-Aminomethyl-7-deazaguanine (M00988)
  UDP-GlcA/GalA biosynthesis, UDP-Glc => UDP-GlcA => UDP-GalA (M00999)
  GDP-Man biosynthesis, Fru-6P => GDP-Man (M01000)
  GDP-D-Rha biosynthesis, GDP-Man => GDP-D-Rha (M01018)

Related pathways
  Glycolysis / Gluconeogenesis; Citrate cycle (TCA cycle); Pentose phosphate pathway; Pentose and glucuronate interconversions; Fructose and mannose metabolism; Galactose metabolism; Ascorbate and aldarate metabolism; Fatty acid biosynthesis; Fatty acid degradation; Steroid biosynthesis; Ubiquinone and other terpenoid-quinone biosynthesis; Oxidative phosphorylation; Arginine biosynthesis; Purine metabolism; Pyrimidine metabolism; Alanine, aspartate and glutamate metabolism; Glycine, serine and threonine metabolism; Monobactam biosynthesis; Cysteine and methionine metabolism; Valine, leucine and isoleucine degradation; Valine, leucine and isoleucine biosynthesis; Lysine biosynthesis; Lysine degradation; Penicillin and cephalosporin biosynthesis; Arginine and proline metabolism; Carbapenem biosynthesis; Histidine metabolism; Tyrosine metabolism; Phenylalanine metabolism; Benzoate degradation; Tryptophan metabolism; Phenylalanine, tyrosine and tryptophan biosynthesis; Novobiocin biosynthesis; beta-Alanine metabolism; Selenocompound metabolism; Cyanoamino acid metabolism; D-Amino acid metabolism; Glutathione metabolism; Starch and sucrose metabolism; Amino sugar and nucleotide sugar metabolism; Streptomycin biosynthesis; Polyketide sugar unit biosynthesis; Acarbose and validamycin biosynthesis; Lipopolysaccharide biosynthesis; O-Antigen nucleotide sugar biosynthesis; Exopolysaccharide biosynthesis; Peptidoglycan biosynthesis; Teichoic acid biosynthesis; Glycerolipid metabolism; Inositol phosphate metabolism; Glycerophospholipid metabolism; alpha-Linolenic acid metabolism; Sphingolipid metabolism; Pyruvate metabolism; Chloroalkane and chloroalkene degradation; Aminobenzoate degradation; Glyoxylate and dicarboxylate metabolism; Propanoate metabolism; Styrene degradation; Butanoate metabolism; C5-Branched dibasic acid metabolism; One carbon pool by folate; Methane metabolism; Carbon fixation by Calvin cycle; Other carbon fixation pathways; Thiamine metabolism; Riboflavin metabolism; Vitamin B6 metabolism; Nicotinate and nicotinamide metabolism; Pantothenate and CoA biosynthesis; Biotin metabolism; Lipoic acid metabolism; Folate biosynthesis; Porphyrin metabolism; Terpenoid backbone biosynthesis; Pinene, camphor and geraniol degradation; Nitrogen metabolism; Sulfur metabolism; Biosynthesis of unsaturated fatty acids
